One subsystem of Roseibium_suaedae (AuReMe/HoloInteract), a genome-scale metabolic model of Roseibium suaedae: 4 reactions and 5 genes.

1. protocatechuate 3,4-dioxygenase subunit beta
   dioxygen + protocatechuate -> 2 H+ + 3-carboxy-cis,cis-muconate  (cytosol)
   Genes: (BUA94_RS16115) or (BUA94_RS16120)

2. 3-carboxy-cis,cis-muconate cycloisomerase
   H+ + 3-carboxy-cis,cis-muconate -> (2-carboxy-2,5-dihydro-5-oxofuran-2-yl)-acetate  (cytosol)
   Genes: BUA94_RS16125

3. 4-carboxymuconolactone decarboxylase
   H+ + (2-carboxy-2,5-dihydro-5-oxofuran-2-yl)-acetate -> CO2 + (4,5-dihydro-5-oxofuran-2-yl)-acetate  (cytosol)
   Genes: BUA94_RS16110

4. 3-oxoadipate enol-lactonase
   H2O + (4,5-dihydro-5-oxofuran-2-yl)-acetate -> H+ + 3-oxoadipate  (cytosol)
   Genes: BUA94_RS16105

Subsystem: protocatechuate degradation II (ortho-cleavage pathway)